Morganella_morganii_subsp_morganii_KT (TobyL98/RP2_gutFBA): Cholesterol metabolism
Organism: Morganella morganii
4 reactions and 3 genes.

- Dimethylallyl diphosphate + Isopentenyl diphosphate => Diphosphate + Geranyl diphosphate in the cytosol. dimethylallyltranstransferase (EC 2.5.1.1), encoded by (g.24411.CDS.1913 or g.24411.CDS.654) and g.24411.CDS.1913 and g.24411.CDS.1913 and unknown gene.
- Isopentenyl diphosphate + Geranyl diphosphate => Diphosphate + Farnesyl diphosphate in the cytosol. geranyltranstransferase (EC 2.5.1.10), encoded by (unknown gene and (g.24411.CDS.654 or g.24411.CDS.1913) and g.24411.CDS.1913 and g.24411.CDS.1913) or g.24411.CDS.1913.
- Isopentenyl diphosphate + Farnesyl diphosphate => Diphosphate + 2-trans,6-trans,10-trans-geranylgeranyl diphosphate(3-) in the cytosol. farnesyltranstransferase (EC 2.5.1.29), encoded by g.24411.CDS.1913 or g.24411.CDS.654.
- Isopentenyl diphosphate + Farnesyl diphosphate => Diphosphate + trans,trans,cis-Geranylgeranyl diphosphate in the cytosol. farnesyltranstransferase (trans,trans,cis-geranylgeranyl diphosphate-generating) (EC 2.5.1.-), encoded by g.24411.CDS.2163.